1496.6003.PATRIC.KEGGprot.bhi (csbl/cdifficile_diet_interactions): Vitamin B6 metabolism
Organism: an organism or community that the file does not name
10 reactions and 6 genes.
The model file names no subsystems; reactions are grouped by the subsystem or pathway that their identifiers have in BiGG, VMH, KEGG or MetaCyc, so a group may be only a fragment of its pathway.
The model names genes by KEGG entries, such as ccb:Clocel_4056. These are probably homologs, not this organism's own genes.

reaction | equation | compartment | EC | gene rule | PMID
Pyridoxine:oxygen oxidoreductase (deaminating) | Pyridoxol + O2 -> Pyridoxal + H2O2 | cytosol | 1.1.3.12, 1.4.3.5 | ccb:Clocel_4056 or metz:METMT2_0748 | -
Rxnbwi-11.D | ATP + Pyridoxal <-> ADP + Pyridoxal phosphate + H+ | cytosol | 2.7.1.35 | cdf:CD630_13530 | -
Pyridoxamine:oxygen oxidoreductase (deaminating) | PM + H2O + O2 -> NH3 + H2O2 + Pyridoxal | cytosol | 1.4.3.5 | ccb:Clocel_4056 or metz:METMT2_0748 | -
2.7.1.35 (Plastidal) | ATP + Pyridoxol <-> ADP + H+ + Pyridoxine phosphate | cytosol | 2.7.1.-, 2.7.1.35 | cdf:CD630_13530 | -
1.4.3.5 (Plastidal) | Pyridoxine phosphate + O2 -> Pyridoxal phosphate + H2O2 | cytosol | 1.4.3.5 | ccb:Clocel_4056 or metz:METMT2_0748 | -
2.7.1.35 (Plastidal) | ATP + PM <-> ADP + H+ + Pyridoxamine phosphate | cytosol | 2.7.1.35 | cdf:CD630_13530 | -
1.4.3.5 (Plastidal) | Pyridoxamine phosphate + H2O + O2 -> NH3 + Pyridoxal phosphate + H2O2 | cytosol | 1.4.3.5 | ccb:Clocel_4056 or metz:METMT2_0748 | -
NAD-dependent threonine 4-phosphate dehydrogenase | 4-(Phosphonooxy)-threonine + NAD <-> 2-Amino-3-oxo-4-phosphonooxybutyrate + NADH + H+ | cytosol | 1.1.1.262 | rhj:HZY79_12550 | -
rxn05116 | H+ + 2-Amino-3-oxo-4-phosphonooxybutyrate -> 3-Amino-2-oxopropyl phosphate + CO2 | cytosol | - | rhj:HZY79_12550 | -
O-Phospho-4-hydroxy-L-threonine phospho-lyase (adding water) | H2O + 4-(Phosphonooxy)-threonine -> 4-Hydroxy-L-threonine + Phosphate | cytosol | 4.2.3.1 | bcg:BCG9842_B3356 or cdf:CD630_21180 | -